# De Novo Triacylglycerol Biosynthesis TG(8:0/14:0/i-17:0) (SMP0037212, PW038115)

Organism: Homo sapiens
Category: Metabolic

## Summary
A triglyceride (TG, triacylglycerol, TAG, or triacylglyceride) is an ester derived from glycerol and three fatty acids. Triglycerides are the main constituents of body fat in humans and other animals, as well as vegetable fat. They are also present in the blood to enable the bidirectional transference of adipose fat and blood glucose from the liver, and are a major component of human skin oils. (Wikipedia) De novo biosynthesis of triglycerides is also known as the phosphatidic acid pathway, and it is mainly associated with the liver and adipose tissue. All membrane-localized enzymes are coloured dark green in the image. First, dihydroxyacetone phosphate (or glycerone phosphate) from glycolysis is used by the cytosolic enzyme glycerol-3-phosphate dehydrogenase [NAD(+)] to synthesize sn-glycerol 3-phosphate. Second, the mitochondrial outer membrane enzyme glycerol-3-phosphate acyltransferase esterifies an acyl-group to the sn-1 position of sn-glycerol 3-phosphate to form 1-acyl-sn-glycerol 3-phosphate (lysophosphatidic acid or LPA). The next three steps are localized to the endoplasmic reticulum membrane. The enzyme 1-acyl-sn-glycerol-3-phosphate acyltransferase converts LPA into phosphatidic acid (1,2-diacyl-sn-glycerol 3-phosphate) by esterifying an acyl-group to the sn-2 position of the glycerol backbone. Next, magnesium-dependent phosphatidate phosphatase catalyzes the conversion of phosphatidic acid into diacylglycerol. Last, the enzyme diacylglycerol O-acyltransferase synthesizes triacylglycerol from diacylglycerol and a fatty acyl-CoA.

## Proteins
Glycerol-3-phosphate acyltransferase 1, mitochondrial (GPAM, Q9HCL2); Glycerol-3-phosphate dehydrogenase [NAD(+)], cytoplasmic (GPD1, P21695); 1-acyl-sn-glycerol-3-phosphate acyltransferase alpha (AGPAT1, Q99943); Diacylglycerol O-acyltransferase 1 (DGAT1, O75907); Phosphatidate phosphatase LPIN1 (LPIN1, Q14693)

## Metabolites
Coenzyme A; DG(8:0/14:0/0:0); Dihydroxyacetone phosphate; Glycerol 3-phosphate; Hydrogen Ion; Isoheptadecanoyl-CoA; LPA(8:0/0:0); NAD; NADH; Octanoyl-CoA; PA(8:0/14:0); Phosphate; TG(8:0/14:0/i-17:0); Tetradecanoyl-CoA; Water

## Steps
1. NADH + Dihydroxyacetone phosphate + Hydrogen Ion => NAD + Glycerol 3-phosphate; enzyme: Glycerol-3-phosphate dehydrogenase [NAD(+)], cytoplasmic (GPD1)
2. Octanoyl-CoA + Glycerol 3-phosphate => Coenzyme A + LPA(8:0/0:0); enzyme: Glycerol-3-phosphate acyltransferase 1, mitochondrial (GPAM)
3. LPA(8:0/0:0) + Tetradecanoyl-CoA => Coenzyme A + PA(8:0/14:0); enzyme: 1-acyl-sn-glycerol-3-phosphate acyltransferase alpha (AGPAT1)
4. Water + PA(8:0/14:0) => DG(8:0/14:0/0:0) + Phosphate; enzyme: Phosphatidate phosphatase LPIN1 (LPIN1)
5. Isoheptadecanoyl-CoA + DG(8:0/14:0/0:0) => Coenzyme A + TG(8:0/14:0/i-17:0); enzyme: Diacylglycerol O-acyltransferase 1 (DGAT1)

## Linked pathways
Glycolysis via Dihydroxyacetone phosphate

## References
PMID 18238778, PMID 21873652, PMID 16214399, PMID 8944226, PMID 24549054, PMID 7772607, PMID 14702039, PMID 17974005